Fatty acid oxidation in Homo sapiens (part 1 of 7)
Subsystem of ecModel_batch (SysBioChalmers/EnzymeConstrained_humanModels), a genome-scale metabolic model of Homo sapiens. It holds 975 reactions and 58 genes.

reaction | equation | compartment | EC | gene rule | PMID
IVCOAACBP: Transport of Isovaleryl Coenzyme A from Mitochondria into Cytosol | isovaleryl-CoA [mitochondria] → isovaleryl-CoA [cytosol] | several | - | DBI | -
arm_C50CPT1: Production of Isovalerylcarnitine (arm) | L-carnitine + isovaleryl-CoA → pmet_C50CPT1 | cytosol | - | CPT1A or CPT1B | -
C50CPT1No1: Production of Isovalerylcarnitine (No1) | 0.0057438 prot_P50416 [extracellular] + pmet_C50CPT1 [cytosol] → CoA [cytosol] + Isovaleryl Carnitine [cytosol] | several | - | CPT1A | -
arm_C50CPT1_REV: Production of Isovalerylcarnitine (reversible) (arm) | CoA + Isovaleryl Carnitine → pmet_C50CPT1_REV | cytosol | - | CPT1A or CPT1B | -
C50CPT1_REVNo1: Production of Isovalerylcarnitine (reversible) (No1) | 0.0057438 prot_P50416 [extracellular] + pmet_C50CPT1_REV [cytosol] → L-carnitine [cytosol] + isovaleryl-CoA [cytosol] | several | - | CPT1A | -
arm_C161CPT12: Carnitine O-Palmitoyltransferase (arm) | L-carnitine + (2E)-hexadecenoyl-CoA → pmet_C161CPT12 | cytosol | - | CPT1A or CPT1B | -
C161CPT12No1: Carnitine O-Palmitoyltransferase (No1) | 0.0057438 prot_P50416 [extracellular] + pmet_C161CPT12 [cytosol] → CoA [cytosol] + hexadecenoylcarnitine(9) [cytosol] | several | - | CPT1A | -
C161CRN2t: C161 Transport into the Mitochondria | hexadecenoylcarnitine(9) [cytosol] → hexadecenoylcarnitine(9) [mitochondria] | several | 2.3.1.21 | SLC25A20 | -
C161CRN2t_REV: C161 Transport into the Mitochondria (reversible) | hexadecenoylcarnitine(9) [mitochondria] → hexadecenoylcarnitine(9) [cytosol] | several | 2.3.1.21 | SLC25A20 | -
arm_C161CPT12_REV: Carnitine O-Palmitoyltransferase (reversible) (arm) | CoA + hexadecenoylcarnitine(9) → pmet_C161CPT12_REV | cytosol | - | CPT1A or CPT1B | -
C161CPT12_REVNo1: Carnitine O-Palmitoyltransferase (reversible) (No1) | 0.0057438 prot_P50416 [extracellular] + pmet_C161CPT12_REV [cytosol] → L-carnitine [cytosol] + (2E)-hexadecenoyl-CoA [cytosol] | several | - | CPT1A | -
arm_C181CPT1: Transport of Octadecenoyl Coenzyme A into Mitochondrial Matrix (arm) | L-carnitine + oleoyl-CoA → pmet_C181CPT1 | cytosol | - | CPT1A or CPT1B | -
C181CPT1No1: Transport of Octadecenoyl Coenzyme A into Mitochondrial Matrix (No1) | 0.0057438 prot_P50416 [extracellular] + pmet_C181CPT1 [cytosol] → CoA [cytosol] + octadecenoylcarnitine(5) [cytosol] | several | - | CPT1A | -
C181CRNt: C181 Transport into the Mitochondria | octadecenoylcarnitine(5) [cytosol] → octadecenoylcarnitine(5) [mitochondria] | several | 2.3.1.21 | SLC25A20 | -
C181CRNt_REV: C181 Transport into the Mitochondria (reversible) | octadecenoylcarnitine(5) [mitochondria] → octadecenoylcarnitine(5) [cytosol] | several | 2.3.1.21 | SLC25A20 | -
arm_C181CPT1_REV: Transport of Octadecenoyl Coenzyme A into Mitochondrial Matrix (reversible) (arm) | CoA + octadecenoylcarnitine(5) → pmet_C181CPT1_REV | cytosol | - | CPT1A or CPT1B | -
C181CPT1_REVNo1: Transport of Octadecenoyl Coenzyme A into Mitochondrial Matrix (reversible) (No1) | 0.0057438 prot_P50416 [extracellular] + pmet_C181CPT1_REV [cytosol] → L-carnitine [cytosol] + oleoyl-CoA [cytosol] | several | - | CPT1A | -
arm_ELAIDCPT1: Carnitine O-Palmitoyltransferase (arm) | (2E)-octadecenoyl-CoA + L-carnitine → pmet_ELAIDCPT1 | cytosol | - | CPT1A or CPT1B | -
ELAIDCPT1No1: Carnitine O-Palmitoyltransferase (No1) | 0.0057438 prot_P50416 [extracellular] + pmet_ELAIDCPT1 [cytosol] → (9E)-octadecenoylcarnitine [cytosol] + CoA [cytosol] | several | - | CPT1A | -
ELAIDCRNt: Transport of (9E)-Octadecenoylcarnitine, Mitochondrial | (9E)-octadecenoylcarnitine [cytosol] → (9E)-octadecenoylcarnitine [mitochondria] | several | 2.3.1.21 | SLC25A20 | -
ELAIDCRNt_REV: Transport of (9E)-Octadecenoylcarnitine, Mitochondrial (reversible) | (9E)-octadecenoylcarnitine [mitochondria] → (9E)-octadecenoylcarnitine [cytosol] | several | 2.3.1.21 | SLC25A20 | -
arm_ELAIDCPT1_REV: Carnitine O-Palmitoyltransferase (reversible) (arm) | (9E)-octadecenoylcarnitine + CoA → pmet_ELAIDCPT1_REV | cytosol | - | CPT1A or CPT1B | -
ELAIDCPT1_REVNo1: Carnitine O-Palmitoyltransferase (reversible) (No1) | 0.0057438 prot_P50416 [extracellular] + pmet_ELAIDCPT1_REV [cytosol] → (2E)-octadecenoyl-CoA [cytosol] + L-carnitine [cytosol] | several | - | CPT1A | -
FACOAL1813_REVNo1: Fatty-Acid- Coenzyme A Ligase (reversible) (No1) | (2E)-octadecenoyl-CoA [cytosol] + AMP [cytosol] + PPi [cytosol] + 0.00023148 prot_P33121 [extracellular] → ATP [cytosol] + CoA [cytosol] + elaidate [cytosol] | several | - | ACSL1 | -
FACOAL1813No1: Fatty-Acid- Coenzyme A Ligase (No1) | ATP [cytosol] + CoA [cytosol] + elaidate [cytosol] + 0.0095785 prot_P33121 [extracellular] → (2E)-octadecenoyl-CoA [cytosol] + AMP [cytosol] + PPi [cytosol] | several | - | ACSL1 | -
arm_LNLNCACPT1: Carnitine O-Palmitoyltransferase (arm) | L-carnitine + linolenoyl-CoA → pmet_LNLNCACPT1 | cytosol | - | CPT1A or CPT1B | -
LNLNCACPT1No1: Carnitine O-Palmitoyltransferase (No1) | 0.0057438 prot_P50416 [extracellular] + pmet_LNLNCACPT1 [cytosol] → CoA [cytosol] + Alpha-Linolenyl Carnitine [cytosol] | several | - | CPT1A | -
LNLNCACRNt: Transport into the Mitochondria (Carnitine) | Alpha-Linolenyl Carnitine [cytosol] → Alpha-Linolenyl Carnitine [mitochondria] | several | - | SLC25A20 | -
LNLNCACRNt_REV: Transport into the Mitochondria (Carnitine) (reversible) | Alpha-Linolenyl Carnitine [mitochondria] → Alpha-Linolenyl Carnitine [cytosol] | several | - | SLC25A20 | -
arm_LNLNCACPT1_REV: Carnitine O-Palmitoyltransferase (reversible) (arm) | CoA + Alpha-Linolenyl Carnitine → pmet_LNLNCACPT1_REV | cytosol | - | CPT1A or CPT1B | -
LNLNCACPT1_REVNo1: Carnitine O-Palmitoyltransferase (reversible) (No1) | 0.0057438 prot_P50416 [extracellular] + pmet_LNLNCACPT1_REV [cytosol] → L-carnitine [cytosol] + linolenoyl-CoA [cytosol] | several | - | CPT1A | -
arm_RTOTAL2CRNCPT1: Carnitine Fatty-Acyl Transferase (arm) | L-carnitine + R Total 2 Coenzyme A → pmet_RTOTAL2CRNCPT1 | cytosol | - | CPT1A or CPT1B | -
RTOTAL2CRNCPT1No1: Carnitine Fatty-Acyl Transferase (No1) | 0.0057438 prot_P50416 [extracellular] + pmet_RTOTAL2CRNCPT1 [cytosol] → CoA [cytosol] + R Total 2 Carnitine [cytosol] | several | - | CPT1A | -
RTOTAL2CRNt: R Group Transport into the Mitochondria | R Total 2 Carnitine [cytosol] → R Total 2 Carnitine [mitochondria] | several | 1.7.14.1 | SLC25A20 | -
RTOTAL2CRNt_REV: R Group Transport into the Mitochondria (reversible) | R Total 2 Carnitine [mitochondria] → R Total 2 Carnitine [cytosol] | several | 1.7.14.1 | SLC25A20 | -
arm_RTOTAL2CRNCPT1_REV: Carnitine Fatty-Acyl Transferase (reversible) (arm) | CoA + R Total 2 Carnitine → pmet_RTOTAL2CRNCPT1_REV | cytosol | - | CPT1A or CPT1B | -
RTOTAL2CRNCPT1_REVNo1: Carnitine Fatty-Acyl Transferase (reversible) (No1) | 0.0057438 prot_P50416 [extracellular] + pmet_RTOTAL2CRNCPT1_REV [cytosol] → L-carnitine [cytosol] + R Total 2 Coenzyme A [cytosol] | several | - | CPT1A | -
arm_RTOTAL3CRNCPT1: Carnitine Fatty-Acyl Transferase (arm) | L-carnitine + R Total 3 Coenzyme A → pmet_RTOTAL3CRNCPT1 | cytosol | - | CPT1A or CPT1B | -
RTOTAL3CRNCPT1No1: Carnitine Fatty-Acyl Transferase (No1) | 0.0057438 prot_P50416 [extracellular] + pmet_RTOTAL3CRNCPT1 [cytosol] → CoA [cytosol] + R Total 3 Carnitine [cytosol] | several | - | CPT1A | -
RTOTAL3CRNt: R Group Transport into the Mitochondria | R Total 3 Carnitine [cytosol] → R Total 3 Carnitine [mitochondria] | several | 5.3.1.6 | SLC25A20 | -
RTOTAL3CRNt_REV: R Group Transport into the Mitochondria (reversible) | R Total 3 Carnitine [mitochondria] → R Total 3 Carnitine [cytosol] | several | 5.3.1.6 | SLC25A20 | -
arm_RTOTAL3CRNCPT1_REV: Carnitine Fatty-Acyl Transferase (reversible) (arm) | CoA + R Total 3 Carnitine → pmet_RTOTAL3CRNCPT1_REV | cytosol | - | CPT1A or CPT1B | -
RTOTAL3CRNCPT1_REVNo1: Carnitine Fatty-Acyl Transferase (reversible) (No1) | 0.0057438 prot_P50416 [extracellular] + pmet_RTOTAL3CRNCPT1_REV [cytosol] → L-carnitine [cytosol] + R Total 3 Coenzyme A [cytosol] | several | - | CPT1A | -
arm_RTOTALCRNCPT1: Carnitine Fatty-Acyl Transferase (arm) | L-carnitine + R Total Coenzyme A → pmet_RTOTALCRNCPT1 | cytosol | - | CPT1A or CPT1B | -
RTOTALCRNCPT1No1: Carnitine Fatty-Acyl Transferase (No1) | 0.0057438 prot_P50416 [extracellular] + pmet_RTOTALCRNCPT1 [cytosol] → CoA [cytosol] + R Total Carnitine [cytosol] | several | - | CPT1A | -
RTOTALCRNt: R Group Transport into the Mitochondria | R Total Carnitine [cytosol] → R Total Carnitine [mitochondria] | several | - | SLC25A20 | -
RTOTALCRNt_REV: R Group Transport into the Mitochondria (reversible) | R Total Carnitine [mitochondria] → R Total Carnitine [cytosol] | several | - | SLC25A20 | -
arm_RTOTALCRNCPT1_REV: Carnitine Fatty-Acyl Transferase (reversible) (arm) | CoA + R Total Carnitine → pmet_RTOTALCRNCPT1_REV | cytosol | - | CPT1A or CPT1B | -
RTOTALCRNCPT1_REVNo1: Carnitine Fatty-Acyl Transferase (reversible) (No1) | 0.0057438 prot_P50416 [extracellular] + pmet_RTOTALCRNCPT1_REV [cytosol] → L-carnitine [cytosol] + R Total Coenzyme A [cytosol] | several | - | CPT1A | -
arm_C100CPT1: Production of Decanoylcarnitine (arm) | decanoyl-CoA + L-carnitine → pmet_C100CPT1 | cytosol | - | CPT1A or CPT1B | -
C100CPT1No1: Production of Decanoylcarnitine (No1) | 0.0057438 prot_P50416 [extracellular] + pmet_C100CPT1 [cytosol] → CoA [cytosol] + Decanoyl Carnitine [cytosol] | several | - | CPT1A | -
arm_C100CPT1_REV: Production of Decanoylcarnitine (reversible) (arm) | CoA + Decanoyl Carnitine → pmet_C100CPT1_REV | cytosol | - | CPT1A or CPT1B | -
C100CPT1_REVNo1: Production of Decanoylcarnitine (reversible) (No1) | 0.0057438 prot_P50416 [extracellular] + pmet_C100CPT1_REV [cytosol] → decanoyl-CoA [cytosol] + L-carnitine [cytosol] | several | - | CPT1A | -
arm_C10DCc: Production of Sebacoylcarnitine (arm) | L-carnitine + Sebacoyl Coenzyme A → pmet_C10DCc | cytosol | - | CPT1A or CPT1B | -
C10DCcNo1: Production of Sebacoylcarnitine (No1) | 0.0057438 prot_P50416 [extracellular] + pmet_C10DCc [cytosol] → CoA [cytosol] + Sebacoyl Carnitine [cytosol] | several | - | CPT1A | -
C10DCCACT_REV: Transport of Sebacoyl Carnitine into Cytosol (reversible) | Sebacoyl Carnitine [cytosol] → Sebacoyl Carnitine [peroxisome] | several | - | SLC25A20 | -
C10DCCACT: Transport of Sebacoyl Carnitine into Cytosol | Sebacoyl Carnitine [peroxisome] → Sebacoyl Carnitine [cytosol] | several | - | SLC25A20 | -
arm_C10DCc_REV: Production of Sebacoylcarnitine (reversible) (arm) | CoA + Sebacoyl Carnitine → pmet_C10DCc_REV | cytosol | - | CPT1A or CPT1B | -
C10DCc_REVNo1: Production of Sebacoylcarnitine (reversible) (No1) | 0.0057438 prot_P50416 [extracellular] + pmet_C10DCc_REV [cytosol] → L-carnitine [cytosol] + Sebacoyl Coenzyme A [cytosol] | several | - | CPT1A | -
arm_C10OHc: Production of 3-Ohdecanoylcarnitinec (arm) | L-carnitine + (S)-hydroxydecanoyl-CoA → pmet_C10OHc | cytosol | - | CPT1A or CPT1B | -
C10OHcNo1: Production of 3-Ohdecanoylcarnitinec (No1) | 0.0057438 prot_P50416 [extracellular] + pmet_C10OHc [cytosol] → CoA [cytosol] + 3-Hydroxydecanoylcarnitine [cytosol] | several | - | CPT1A | -
arm_C10OHc_REV: Production of 3-Ohdecanoylcarnitinec (reversible) (arm) | CoA + 3-Hydroxydecanoylcarnitine → pmet_C10OHc_REV | cytosol | - | CPT1A or CPT1B | -
C10OHc_REVNo1: Production of 3-Ohdecanoylcarnitinec (reversible) (No1) | 0.0057438 prot_P50416 [extracellular] + pmet_C10OHc_REV [cytosol] → L-carnitine [cytosol] + (S)-hydroxydecanoyl-CoA [cytosol] | several | - | CPT1A | -
HDCACBP_REV: Transport of (S)-3-Hydroxydecanoyl Coenzyme A from Mitochondria into the Cytosol (reversible) | (S)-hydroxydecanoyl-CoA [cytosol] → (S)-hydroxydecanoyl-CoA [mitochondria] | several | - | DBI | -
HDCACBP: Transport of (S)-3-Hydroxydecanoyl Coenzyme A from Mitochondria into the Cytosol | (S)-hydroxydecanoyl-CoA [mitochondria] → (S)-hydroxydecanoyl-CoA [cytosol] | several | - | DBI | -
arm_C120CPT1: Production of Dodecanoylcarnitine (arm) | lauroyl-CoA + L-carnitine → pmet_C120CPT1 | cytosol | - | CPT1A or CPT1B | -
C120CPT1No1: Production of Dodecanoylcarnitine (No1) | 0.0057438 prot_P50416 [extracellular] + pmet_C120CPT1 [cytosol] → CoA [cytosol] + Lauroyl Carnitine [cytosol] | several | - | CPT1A | -
arm_C120CPT1_REV: Production of Dodecanoylcarnitine (reversible) (arm) | CoA + Lauroyl Carnitine → pmet_C120CPT1_REV | cytosol | - | CPT1A or CPT1B | -
C120CPT1_REVNo1: Production of Dodecanoylcarnitine (reversible) (No1) | 0.0057438 prot_P50416 [extracellular] + pmet_C120CPT1_REV [cytosol] → lauroyl-CoA [cytosol] + L-carnitine [cytosol] | several | - | CPT1A | -
arm_C12OHc: Production of 3-Ohdodecanoylcarnitinec (arm) | L-carnitine + (S)-3-hydroxydodecanoyl-CoA → pmet_C12OHc | cytosol | - | CPT1A or CPT1B | -
C12OHcNo1: Production of 3-Ohdodecanoylcarnitinec (No1) | 0.0057438 prot_P50416 [extracellular] + pmet_C12OHc [cytosol] → CoA [cytosol] + 3-Hydroxydodecanoylcarnitine [cytosol] | several | - | CPT1A | -
arm_C12OHc_REV: Production of 3-Ohdodecanoylcarnitinec (reversible) (arm) | CoA + 3-Hydroxydodecanoylcarnitine → pmet_C12OHc_REV | cytosol | - | CPT1A or CPT1B | -
C12OHc_REVNo1: Production of 3-Ohdodecanoylcarnitinec (reversible) (No1) | 0.0057438 prot_P50416 [extracellular] + pmet_C12OHc_REV [cytosol] → L-carnitine [cytosol] + (S)-3-hydroxydodecanoyl-CoA [cytosol] | several | - | CPT1A | -
HDDACBP_REV: Transport of (S)-3-Hydroxydodecanoyl Coenzyme A from Mitochondria into the Cytosol (reversible) | (S)-3-hydroxydodecanoyl-CoA [cytosol] → (S)-3-hydroxydodecanoyl-CoA [mitochondria] | several | - | DBI | -
HDDACBP: Transport of (S)-3-Hydroxydodecanoyl Coenzyme A from Mitochondria into the Cytosol | (S)-3-hydroxydodecanoyl-CoA [mitochondria] → (S)-3-hydroxydodecanoyl-CoA [cytosol] | several | - | DBI | -
arm_C140CPT1: Production of Myristoylcarnitine (arm) | L-carnitine + myristoyl-CoA → pmet_C140CPT1 | cytosol | - | CPT1A or CPT1B | -
C140CPT1No1: Production of Myristoylcarnitine (No1) | 0.0057438 prot_P50416 [extracellular] + pmet_C140CPT1 [cytosol] → CoA [cytosol] + tetradecenoylcarnitine(5) [cytosol] | several | - | CPT1A | -
TTDCRNt: Transport into the Mitochondria (Carnitine) | tetradecenoylcarnitine(5) [cytosol] → tetradecenoylcarnitine(5) [mitochondria] | several | 2.7.1.28 | SLC25A20 | -
TTDCRNt_REV: Transport into the Mitochondria (Carnitine) (reversible) | tetradecenoylcarnitine(5) [mitochondria] → tetradecenoylcarnitine(5) [cytosol] | several | 2.7.1.28 | SLC25A20 | -
arm_C140CPT1_REV: Production of Myristoylcarnitine (reversible) (arm) | CoA + tetradecenoylcarnitine(5) → pmet_C140CPT1_REV | cytosol | - | CPT1A or CPT1B | -
C140CPT1_REVNo1: Production of Myristoylcarnitine (reversible) (No1) | 0.0057438 prot_P50416 [extracellular] + pmet_C140CPT1_REV [cytosol] → L-carnitine [cytosol] + myristoyl-CoA [cytosol] | several | - | CPT1A | -
arm_C141OHc: Production of 3-Hydroxytetradecenoyl Carnitine (arm) | L-carnitine + 3-Hydroxy Tetradecenoyl-7 Coenzyme A → pmet_C141OHc | cytosol | - | CPT1A or CPT1B | -
C141OHcNo1: Production of 3-Hydroxytetradecenoyl Carnitine (No1) | 0.0057438 prot_P50416 [extracellular] + pmet_C141OHc [cytosol] → CoA [cytosol] + 3-Hydroxy Tetradecenoyl-7-Carnitine [cytosol] | several | - | CPT1A | -
arm_C141OHc_REV: Production of 3-Hydroxytetradecenoyl Carnitine (reversible) (arm) | CoA + 3-Hydroxy Tetradecenoyl-7-Carnitine → pmet_C141OHc_REV | cytosol | - | CPT1A or CPT1B | -
C141OHc_REVNo1: Production of 3-Hydroxytetradecenoyl Carnitine (reversible) (No1) | 0.0057438 prot_P50416 [extracellular] + pmet_C141OHc_REV [cytosol] → L-carnitine [cytosol] + 3-Hydroxy Tetradecenoyl-7 Coenzyme A [cytosol] | several | - | CPT1A | -
C141ACBP_REV: Transport of 3-Hydroxytetradecenoyl Coenzyme A from Mitochondria into Cytosol (reversible) | 3-Hydroxy Tetradecenoyl-7 Coenzyme A [cytosol] → 3-Hydroxy Tetradecenoyl-7 Coenzyme A [mitochondria] | several | - | DBI | -
C141ACBP: Transport of 3-Hydroxytetradecenoyl Coenzyme A from Mitochondria into Cytosol | 3-Hydroxy Tetradecenoyl-7 Coenzyme A [mitochondria] → 3-Hydroxy Tetradecenoyl-7 Coenzyme A [cytosol] | several | - | DBI | -
arm_C142CPT1: Production of Tetradecadienoylcarnitine (arm) | L-carnitine + Tetradecadienoyl Coenzyme A → pmet_C142CPT1 | cytosol | - | CPT1A or CPT1B | -
C142CPT1No1: Production of Tetradecadienoylcarnitine (No1) | 0.0057438 prot_P50416 [extracellular] + pmet_C142CPT1 [cytosol] → CoA [cytosol] + Tetradecadienoyl Carnitine [cytosol] | several | - | CPT1A | -
arm_C142CPT1_REV: Production of Tetradecadienoylcarnitine (reversible) (arm) | CoA + Tetradecadienoyl Carnitine → pmet_C142CPT1_REV | cytosol | - | CPT1A or CPT1B | -
C142CPT1_REVNo1: Production of Tetradecadienoylcarnitine (reversible) (No1) | 0.0057438 prot_P50416 [extracellular] + pmet_C142CPT1_REV [cytosol] → L-carnitine [cytosol] + Tetradecadienoyl Coenzyme A [cytosol] | several | - | CPT1A | -
arm_C142OHc: Production of 3-Hydroxytetradeca Dienoyl Carnitine (arm) | L-carnitine + 3-Hydroxy Trans5,8Tetradecadienoyl Coenzyme A → pmet_C142OHc | cytosol | - | CPT1A or CPT1B | -
C142OHcNo1: Production of 3-Hydroxytetradeca Dienoyl Carnitine (No1) | 0.0057438 prot_P50416 [extracellular] + pmet_C142OHc [cytosol] → CoA [cytosol] + 3-Hydroxy Trans5,8Tetradecadienoyl Carnitine [cytosol] | several | - | CPT1A | -
arm_C142OHc_REV: Production of 3-Hydroxytetradeca Dienoyl Carnitine (reversible) (arm) | CoA + 3-Hydroxy Trans5,8Tetradecadienoyl Carnitine → pmet_C142OHc_REV | cytosol | - | CPT1A or CPT1B | -
C142OHc_REVNo1: Production of 3-Hydroxytetradeca Dienoyl Carnitine (reversible) (No1) | 0.0057438 prot_P50416 [extracellular] + pmet_C142OHc_REV [cytosol] → L-carnitine [cytosol] + 3-Hydroxy Trans5,8Tetradecadienoyl Coenzyme A [cytosol] | several | - | CPT1A | -
C142ACBP_REV: Transport of 3-Hydroxytetradeca Dienoyl Coenzyme A from Mitochondria into Cytosol (reversible) | 3-Hydroxy Trans5,8Tetradecadienoyl Coenzyme A [cytosol] → 3-Hydroxy Trans5,8Tetradecadienoyl Coenzyme A [mitochondria] | several | - | DBI | -
C142ACBP: Transport of 3-Hydroxytetradeca Dienoyl Coenzyme A from Mitochondria into Cytosol | 3-Hydroxy Trans5,8Tetradecadienoyl Coenzyme A [mitochondria] → 3-Hydroxy Trans5,8Tetradecadienoyl Coenzyme A [cytosol] | several | - | DBI | -
arm_C14OHc: Production of 3-Hydroxytetradecanoylcarnitine (arm) | L-carnitine + (S)-3-hydroxytetradecanoyl-CoA → pmet_C14OHc | cytosol | - | CPT1A or CPT1B | -
C14OHcNo1: Production of 3-Hydroxytetradecanoylcarnitine (No1) | 0.0057438 prot_P50416 [extracellular] + pmet_C14OHc [cytosol] → CoA [cytosol] + 3-Hydroxy-Tetradecanoyl Carnitine [cytosol] | several | - | CPT1A | -
arm_C14OHc_REV: Production of 3-Hydroxytetradecanoylcarnitine (reversible) (arm) | CoA + 3-Hydroxy-Tetradecanoyl Carnitine → pmet_C14OHc_REV | cytosol | - | CPT1A or CPT1B | -
C14OHc_REVNo1: Production of 3-Hydroxytetradecanoylcarnitine (reversible) (No1) | 0.0057438 prot_P50416 [extracellular] + pmet_C14OHc_REV [cytosol] → L-carnitine [cytosol] + (S)-3-hydroxytetradecanoyl-CoA [cytosol] | several | - | CPT1A | -
HTDCACBP_REV: Transport of (S)-3-Hydroxytetradecanoyl Coenzyme A from Mitochondria into the Cytosol (reversible) | (S)-3-hydroxytetradecanoyl-CoA [cytosol] → (S)-3-hydroxytetradecanoyl-CoA [mitochondria] | several | - | DBI | -
HTDCACBP: Transport of (S)-3-Hydroxytetradecanoyl Coenzyme A from Mitochondria into the Cytosol | (S)-3-hydroxytetradecanoyl-CoA [mitochondria] → (S)-3-hydroxytetradecanoyl-CoA [cytosol] | several | - | DBI | -
arm_C161OHc: Production of 3-Hydroxyhexadecenoylcarnitine (arm) | L-carnitine + 3-Hydroxyhexadecenoyl Coenzyme A → pmet_C161OHc | cytosol | - | CPT1A or CPT1B | -
C161OHcNo1: Production of 3-Hydroxyhexadecenoylcarnitine (No1) | 0.0057438 prot_P50416 [extracellular] + pmet_C161OHc [cytosol] → CoA [cytosol] + 3-Hydroxyhexadecenoylcarnitine [cytosol] | several | - | CPT1A | -
arm_C161OHc_REV: Production of 3-Hydroxyhexadecenoylcarnitine (reversible) (arm) | CoA + 3-Hydroxyhexadecenoylcarnitine → pmet_C161OHc_REV | cytosol | - | CPT1A or CPT1B | -
C161OHc_REVNo1: Production of 3-Hydroxyhexadecenoylcarnitine (reversible) (No1) | 0.0057438 prot_P50416 [extracellular] + pmet_C161OHc_REV [cytosol] → L-carnitine [cytosol] + 3-Hydroxyhexadecenoyl Coenzyme A [cytosol] | several | - | CPT1A | -
HDECEACBP_REV: Transport of 3-Hydroxyhexadecenoylcoa from Mitochondria into the Cytosol (reversible) | 3-Hydroxyhexadecenoyl Coenzyme A [cytosol] → 3-Hydroxyhexadecenoyl Coenzyme A [mitochondria] | several | - | DBI | -
HDECEACBP: Transport of 3-Hydroxyhexadecenoylcoa from Mitochondria into the Cytosol | 3-Hydroxyhexadecenoyl Coenzyme A [mitochondria] → 3-Hydroxyhexadecenoyl Coenzyme A [cytosol] | several | - | DBI | -
arm_C162OHc: Production of 3-Hydroxy Hexadecadienoyl Carnitine (arm) | L-carnitine + 3-Hydroxy Trans7,10-Hexadecadienoyl Coenzyme A → pmet_C162OHc | cytosol | - | CPT1A or CPT1B | -
C162OHcNo1: Production of 3-Hydroxy Hexadecadienoyl Carnitine (No1) | 0.0057438 prot_P50416 [extracellular] + pmet_C162OHc [cytosol] → CoA [cytosol] + 3-Hydroxy Trans7,10-Hexadecadienoyl Carnitine [cytosol] | several | - | CPT1A | -
arm_C162OHc_REV: Production of 3-Hydroxy Hexadecadienoyl Carnitine (reversible) (arm) | CoA + 3-Hydroxy Trans7,10-Hexadecadienoyl Carnitine → pmet_C162OHc_REV | cytosol | - | CPT1A or CPT1B | -
C162OHc_REVNo1: Production of 3-Hydroxy Hexadecadienoyl Carnitine (reversible) (No1) | 0.0057438 prot_P50416 [extracellular] + pmet_C162OHc_REV [cytosol] → L-carnitine [cytosol] + 3-Hydroxy Trans7,10-Hexadecadienoyl Coenzyme A [cytosol] | several | - | CPT1A | -
C162ACBP_REV: Transport of 3-Hydroxy Trans7, 10-Hexadecadienoylcoa from Mitochondria into Cytosol (reversible) | 3-Hydroxy Trans7,10-Hexadecadienoyl Coenzyme A [cytosol] → 3-Hydroxy Trans7,10-Hexadecadienoyl Coenzyme A [mitochondria] | several | - | DBI | -
C162ACBP: Transport of 3-Hydroxy Trans7, 10-Hexadecadienoylcoa from Mitochondria into Cytosol | 3-Hydroxy Trans7,10-Hexadecadienoyl Coenzyme A [mitochondria] → 3-Hydroxy Trans7,10-Hexadecadienoyl Coenzyme A [cytosol] | several | - | DBI | -
arm_C16DCc: Production of Hexadecanedioylcarnitine (arm) | L-carnitine + Hexadecanedioyl Coenzyme A → pmet_C16DCc | cytosol | - | CPT1A or CPT1B | -
C16DCcNo1: Production of Hexadecanedioylcarnitine (No1) | 0.0057438 prot_P50416 [extracellular] + pmet_C16DCc [cytosol] → CoA [cytosol] + Hexadecanedioic Acid Mono-L-Carnitine Ester [cytosol] | several | - | CPT1A | -
arm_C16DCc_REV: Production of Hexadecanedioylcarnitine (reversible) (arm) | CoA + Hexadecanedioic Acid Mono-L-Carnitine Ester → pmet_C16DCc_REV | cytosol | - | CPT1A or CPT1B | -
C16DCc_REVNo1: Production of Hexadecanedioylcarnitine (reversible) (No1) | 0.0057438 prot_P50416 [extracellular] + pmet_C16DCc_REV [cytosol] → L-carnitine [cytosol] + Hexadecanedioyl Coenzyme A [cytosol] | several | - | CPT1A | -
HEXDICOAACBP_REV: Transport of Hexadecanedioyl Coa (reversible) | Hexadecanedioyl Coenzyme A [cytosol] → Hexadecanedioyl Coenzyme A [endoplasmic reticulum] | several | - | DBI | -
HEXDICOAACBP: Transport of Hexadecanedioyl Coa | Hexadecanedioyl Coenzyme A [endoplasmic reticulum] → Hexadecanedioyl Coenzyme A [cytosol] | several | - | DBI | -
HEXDICOAACBPx: Transport of Hexadecanedioyl Coa | Hexadecanedioyl Coenzyme A [endoplasmic reticulum] → Hexadecanedioyl Coenzyme A [peroxisome] | several | - | DBI | -
FAOXC16DCC14DCxNo1: Fatty Acid Beta Oxidation (C16Dc->C14Dc), Peroxisomal (No1) | CoA [peroxisome] + H2O [peroxisome] + NAD+ [peroxisome] + O2 [peroxisome] + Hexadecanedioyl Coenzyme A [peroxisome] + 1.5288e-07 prot_Q08426 [extracellular] + 1.5288e-07 prot_Q15067 [extracellular] + 1.5288e-07 prot_P09110 [extracellular] + 1.5288e-07 prot_P51659 [extracellular] → acetyl-CoA [peroxisome] + H+ [peroxisome] + H2O2 [peroxisome] + NADH [peroxisome] + Tetradecanedioyl Coenzyme A [peroxisome] | several | - | ACAA1 and EHHADH and HSD17B4 and ACOX1 | -
FAOXC14DCC12DCxNo1: Fatty Acid Beta Oxidation (C14Dc->C12Dc), Peroxisomal (No1) | CoA [peroxisome] + H2O [peroxisome] + NAD+ [peroxisome] + O2 [peroxisome] + Tetradecanedioyl Coenzyme A [peroxisome] + 1.5288e-07 prot_Q08426 [extracellular] + 1.5288e-07 prot_Q15067 [extracellular] + 1.5288e-07 prot_P09110 [extracellular] + 1.5288e-07 prot_P51659 [extracellular] → acetyl-CoA [peroxisome] + H+ [peroxisome] + H2O2 [peroxisome] + NADH [peroxisome] + Dodecanedioyl Coenzyme A [peroxisome] | several | - | ACAA1 and EHHADH and HSD17B4 and ACOX1 | -
C12DCACOTNo1: Thioesterification of Dodecanedioyl Coenzyme A for Release into Cytosol (No1) | H2O [peroxisome] + Dodecanedioyl Coenzyme A [peroxisome] + 1.5964e-07 prot_O14734 [extracellular] → CoA [peroxisome] + H+ [peroxisome] + Dodecanedioic Acid [peroxisome] | several | - | ACOT8 | -
FAOXC12DCC10DCxNo1: Fatty Acid Beta Oxidation (C12Dc->C10Dc), Peroxisomal (No1) | CoA [peroxisome] + H2O [peroxisome] + NAD+ [peroxisome] + O2 [peroxisome] + Dodecanedioyl Coenzyme A [peroxisome] + 1.5288e-07 prot_Q08426 [extracellular] + 1.5288e-07 prot_Q15067 [extracellular] + 1.5288e-07 prot_P09110 [extracellular] + 1.5288e-07 prot_P51659 [extracellular] → acetyl-CoA [peroxisome] + H+ [peroxisome] + H2O2 [peroxisome] + NADH [peroxisome] + Sebacoyl Coenzyme A [peroxisome] | several | - | ACAA1 and EHHADH and HSD17B4 and ACOX1 | -
RE3158X_REVNo1: Acetyl Coenzyme A C-Acyltransferase (reversible) (No1) | acetyl-CoA [peroxisome] + (7Z,10Z,13Z,16Z)-docosatetraenoyl-CoA [peroxisome] + 0.00019841 prot_P09110 [extracellular] → 3-oxo-all-cis-6,9,12,15,18-tetracosapentaenoyl-CoA [peroxisome] + CoA [peroxisome] + 2 H+ [peroxisome] | several | - | ACAA1 | -
RE3158XNo1: Acetyl Coenzyme A C-Acyltransferase (No1) | 3-oxo-all-cis-6,9,12,15,18-tetracosapentaenoyl-CoA [peroxisome] + CoA [peroxisome] + 2 H+ [peroxisome] + 1.8769e-05 prot_P09110 [extracellular] → acetyl-CoA [peroxisome] + (7Z,10Z,13Z,16Z)-docosatetraenoyl-CoA [peroxisome] | several | - | ACAA1 | -
arm_FAOXC2242046x: Beta Oxidation of Long Chain Fatty Acid (arm) | CoA + H2O + NAD+ + O2 + (7Z,10Z,13Z,16Z)-docosatetraenoyl-CoA → pmet_FAOXC2242046x | peroxisome | - | (ACAA1 and HSD17B4 and ACOX1) or (ACAA1 and EHHADH and ACOX1) | -
FAOXC2242046xNo1: Beta Oxidation of Long Chain Fatty Acid (No1) | 1.4172e-06 prot_Q15067 [extracellular] + 1.4172e-06 prot_P09110 [extracellular] + 1.4172e-06 prot_P51659 [extracellular] + pmet_FAOXC2242046x [peroxisome] → acetyl-CoA [peroxisome] + arachidonyl-CoA [peroxisome] + H+ [peroxisome] + H2O2 [peroxisome] + NADH [peroxisome] | several | - | ACAA1 and HSD17B4 and ACOX1 | -
r0443No1: Palmitoyl Coenzyme A:L-Carnitine O-Palmitoyltransferase (No1) | arachidonyl-CoA [peroxisome] + L-carnitine [peroxisome] + 0.0057438 prot_P50416 [extracellular] + 0.0057438 prot_P23786 [extracellular] → CoA [peroxisome] + arachidonyl-carnitine [peroxisome] | several | - | CPT1A and CPT2 | -
FAOXC2242046xNo2: Beta Oxidation of Long Chain Fatty Acid (No2) | 1.5288e-07 prot_Q08426 [extracellular] + 1.5288e-07 prot_Q15067 [extracellular] + 1.5288e-07 prot_P09110 [extracellular] + pmet_FAOXC2242046x [peroxisome] → acetyl-CoA [peroxisome] + arachidonyl-CoA [peroxisome] + H+ [peroxisome] + H2O2 [peroxisome] + NADH [peroxisome] | several | - | ACAA1 and EHHADH and ACOX1 | -
FAOXC10DCC8DCxNo1: Fatty Acid Beta Oxidation (C10Dc->C8Dc) (No1) | CoA [peroxisome] + H2O [peroxisome] + NAD+ [peroxisome] + O2 [peroxisome] + Sebacoyl Coenzyme A [peroxisome] + 1.5288e-07 prot_Q08426 [extracellular] + 1.5288e-07 prot_Q15067 [extracellular] + 1.5288e-07 prot_P09110 [extracellular] + 1.5288e-07 prot_P51659 [extracellular] → acetyl-CoA [peroxisome] + H+ [peroxisome] + H2O2 [peroxisome] + NADH [peroxisome] + Suberyl Coenzyme A [peroxisome] | several | - | ACAA1 and EHHADH and HSD17B4 and ACOX1 | -
FAOXC8DCC6DCxNo1: Fatty Acid Beta Oxidation (C8Dc->C6Dc), Peroxisomal (No1) | CoA [peroxisome] + H2O [peroxisome] + NAD+ [peroxisome] + O2 [peroxisome] + Suberyl Coenzyme A [peroxisome] + 1.5288e-07 prot_Q08426 [extracellular] + 1.5288e-07 prot_Q15067 [extracellular] + 1.5288e-07 prot_P09110 [extracellular] + 1.5288e-07 prot_P51659 [extracellular] → acetyl-CoA [peroxisome] + H+ [peroxisome] + H2O2 [peroxisome] + NADH [peroxisome] + Adipoyl Coenzyme A [peroxisome] | several | - | ACAA1 and EHHADH and HSD17B4 and ACOX1 | -
ADPCOACROTNo1: Production of Adipoyl Carnitine (No1) | L-carnitine [peroxisome] + Adipoyl Coenzyme A [peroxisome] + 0.00075689 prot_Q9UKG9 [extracellular] → CoA [peroxisome] + Adipoyl Carnitine [peroxisome] | several | - | CROT | -
C6DCCACT: Transport of Adipoyl Carnitine into Cytosol | Adipoyl Carnitine [peroxisome] → Adipoyl Carnitine [cytosol] | several | - | SLC25A20 | -
C6DCCACT_REV: Transport of Adipoyl Carnitine into Cytosol (reversible) | Adipoyl Carnitine [cytosol] → Adipoyl Carnitine [peroxisome] | several | - | SLC25A20 | -
ADPCOACROT_REVNo1: Production of Adipoyl Carnitine (reversible) (No1) | CoA [peroxisome] + Adipoyl Carnitine [peroxisome] + 0.00075689 prot_Q9UKG9 [extracellular] → L-carnitine [peroxisome] + Adipoyl Coenzyme A [peroxisome] | several | - | CROT | -
ADPCOAPTENo1: Thioesterification of Adipoyl Coenzyme A for Release into Cytosol (No1) | H2O [peroxisome] + Adipoyl Coenzyme A [peroxisome] + 1.5964e-07 prot_O14734 [extracellular] → CoA [peroxisome] + H+ [peroxisome] + Adipic Acid [peroxisome] | several | - | ACOT8 | -
FAOXC6DCC4DCxNo1: Fatty Acid Beta Oxidation (C6Dc->C4Dc), Peroxisomal (No1) | CoA [peroxisome] + H2O [peroxisome] + NAD+ [peroxisome] + O2 [peroxisome] + Adipoyl Coenzyme A [peroxisome] + 1.5288e-07 prot_Q08426 [extracellular] + 1.5288e-07 prot_Q15067 [extracellular] + 1.5288e-07 prot_P09110 [extracellular] + 1.5288e-07 prot_P51659 [extracellular] → acetyl-CoA [peroxisome] + H+ [peroxisome] + H2O2 [peroxisome] + NADH [peroxisome] + succinyl-CoA [peroxisome] | several | - | ACAA1 and EHHADH and HSD17B4 and ACOX1 | -
SUCCCROTNo1: Production of Succinyl Carnitine (No1) | L-carnitine [peroxisome] + succinyl-CoA [peroxisome] + 0.00075689 prot_Q9UKG9 [extracellular] → CoA [peroxisome] + Succinyl Carnitine [peroxisome] | several | - | CROT | -
C4DCCACT: Transport of Succinyl Carnitine into Cytosol | Succinyl Carnitine [peroxisome] → Succinyl Carnitine [cytosol] | several | - | SLC25A20 | -
C4DCCACT_REV: Transport of Succinyl Carnitine into Cytosol (reversible) | Succinyl Carnitine [cytosol] → Succinyl Carnitine [peroxisome] | several | - | SLC25A20 | -
SUCCCROT_REVNo1: Production of Succinyl Carnitine (reversible) (No1) | CoA [peroxisome] + Succinyl Carnitine [peroxisome] + 0.00075689 prot_Q9UKG9 [extracellular] → L-carnitine [peroxisome] + succinyl-CoA [peroxisome] | several | - | CROT | -
arm_CSNAT2x: Carnitine Dimethyl Nonanoyl Transferase, Revsible, Peroxisomal (arm) | L-carnitine + 4,8 Dimethylnonanoyl Coenzyme A → pmet_CSNAT2x | peroxisome | - | CROT or CRAT | -
CSNAT2xNo1: Carnitine Dimethyl Nonanoyl Transferase, Revsible, Peroxisomal (No1) | 0.00075689 prot_Q9UKG9 [extracellular] + pmet_CSNAT2x [peroxisome] → CoA [peroxisome] + 4,8-dimethylnonanoylcarnitine [peroxisome] | several | - | CROT | -
arm_CSNAT2x_REV: Carnitine Dimethyl Nonanoyl Transferase, Revsible, Peroxisomal (reversible) (arm) | CoA + 4,8-dimethylnonanoylcarnitine → pmet_CSNAT2x_REV | peroxisome | - | CROT or CRAT | -
CSNAT2x_REVNo1: Carnitine Dimethyl Nonanoyl Transferase, Revsible, Peroxisomal (reversible) (No1) | 0.00075689 prot_Q9UKG9 [extracellular] + pmet_CSNAT2x_REV [peroxisome] → L-carnitine [peroxisome] + 4,8 Dimethylnonanoyl Coenzyme A [peroxisome] | several | - | CROT | -
r0437No1: Palmitoyl Coenzyme A:L-Carnitine O-Palmitoyltransferase (No1) | L-carnitine [peroxisome] + palmitoyl-CoA [peroxisome] + 0.0057438 prot_P50416 [extracellular] + 0.0057438 prot_P23786 [extracellular] → CoA [peroxisome] + L-palmitoylcarnitine [peroxisome] | several | - | CPT1A and CPT2 | -
r0437_REVNo1: Palmitoyl Coenzyme A:L-Carnitine O-Palmitoyltransferase (reversible) (No1) | CoA [peroxisome] + L-palmitoylcarnitine [peroxisome] + 0.0057438 prot_P50416 [extracellular] + 0.0057438 prot_P23786 [extracellular] → L-carnitine [peroxisome] + palmitoyl-CoA [peroxisome] | several | - | CPT1A and CPT2 | -
r0440No1: Palmitoyl Coenzyme A:L-Carnitine O-Palmitoyltransferase (No1) | L-carnitine [peroxisome] + linoleoyl-CoA [peroxisome] + 0.0057438 prot_P50416 [extracellular] + 0.0057438 prot_P23786 [extracellular] → CoA [peroxisome] + linoleic-carnitine [peroxisome] | several | - | CPT1A and CPT2 | -
FAOXC12DCxNo1: Production of Dodecanedioyl Carnitine (No1) | L-carnitine [peroxisome] + Dodecanedioyl Coenzyme A [peroxisome] + 0.00075689 prot_Q9UKG9 [extracellular] → CoA [peroxisome] + Dodecanedioyl Carnitine [peroxisome] | several | - | CROT | -
FAOXC12DCTc: Transport of Dodecanedioyl Carnitine into Cytosol | Dodecanedioyl Carnitine [peroxisome] → Dodecanedioyl Carnitine [cytosol] | several | - | SLC25A20 | -
FAOXC12DCTc_REV: Transport of Dodecanedioyl Carnitine into Cytosol (reversible) | Dodecanedioyl Carnitine [cytosol] → Dodecanedioyl Carnitine [peroxisome] | several | - | SLC25A20 | -
FAOXC12DCx_REVNo1: Production of Dodecanedioyl Carnitine (reversible) (No1) | CoA [peroxisome] + Dodecanedioyl Carnitine [peroxisome] + 0.00075689 prot_Q9UKG9 [extracellular] → L-carnitine [peroxisome] + Dodecanedioyl Coenzyme A [peroxisome] | several | - | CROT | -
SEBCOACROTNo1: Production of Sebacoyl Carnitine (No1) | L-carnitine [peroxisome] + Sebacoyl Coenzyme A [peroxisome] + 0.00075689 prot_Q9UKG9 [extracellular] → CoA [peroxisome] + Sebacoyl Carnitine [peroxisome] | several | - | CROT | -
SEBCOACROT_REVNo1: Production of Sebacoyl Carnitine (reversible) (No1) | CoA [peroxisome] + Sebacoyl Carnitine [peroxisome] + 0.00075689 prot_Q9UKG9 [extracellular] → L-carnitine [peroxisome] + Sebacoyl Coenzyme A [peroxisome] | several | - | CROT | -
SUBERCROTNo1: Production of Suberyl Carnitine (No1) | L-carnitine [peroxisome] + Suberyl Coenzyme A [peroxisome] + 0.00075689 prot_Q9UKG9 [extracellular] → CoA [peroxisome] + Suberyl Carnitine [peroxisome] | several | - | CROT | -
SUBERCACT: Transport of Suberyl Carnitine into Cytosol | Suberyl Carnitine [peroxisome] → Suberyl Carnitine [cytosol] | several | - | SLC25A20 | -
SUBERCACT_REV: Transport of Suberyl Carnitine into Cytosol (reversible) | Suberyl Carnitine [cytosol] → Suberyl Carnitine [peroxisome] | several | - | SLC25A20 | -
SUBERCROT_REVNo1: Production of Suberyl Carnitine (reversible) (No1) | CoA [peroxisome] + Suberyl Carnitine [peroxisome] + 0.00075689 prot_Q9UKG9 [extracellular] → L-carnitine [peroxisome] + Suberyl Coenzyme A [peroxisome] | several | - | CROT | -
SBCOAACOTxNo1: Thioesterification of Suberyl Coenzyme A for Release into Cytosol (No1) | H2O [peroxisome] + Suberyl Coenzyme A [peroxisome] + 1.5964e-07 prot_O14734 [extracellular] → CoA [peroxisome] + H+ [peroxisome] + Suberic Acid [peroxisome] | several | - | ACOT8 | -
arm_3OHSUBCOAx: Formation of 3-Hydoxy-Suberyl Coa (arm) | H2O + O2 + Suberyl Coenzyme A → pmet_3OHSUBCOAx | peroxisome | - | (EHHADH and ACOX1) or (ECH1 and ACOX1) | -
3OHSUBCOAxNo1: Formation of 3-Hydoxy-Suberyl Coa (No1) | 1.5288e-07 prot_Q08426 [extracellular] + 1.5288e-07 prot_Q15067 [extracellular] + pmet_3OHSUBCOAx [peroxisome] → H2O2 [peroxisome] + 3-Hydoxy-Suberyl Coenzyme A [peroxisome] | several | - | EHHADH and ACOX1 | -
3OHSUBCOAxNo2: Formation of 3-Hydoxy-Suberyl Coa (No2) | 12.8601 prot_Q15067 [extracellular] + 12.8601 prot_Q13011 [extracellular] + pmet_3OHSUBCOAx [peroxisome] → H2O2 [peroxisome] + 3-Hydoxy-Suberyl Coenzyme A [peroxisome] | several | - | ECH1 and ACOX1 | -